One subsystem of KBase model GCF_001705565.1, a genome-scale metabolic model of Xanthomonas fragariae: 17 reactions and 18 genes.
The model file names no subsystems; reactions are grouped by the subsystem or pathway that their identifiers have in BiGG, VMH, KEGG or MetaCyc, so a group may be only a fragment of its pathway.

- NAD + Phosphate + Glyceraldehyde3-phosphate ⇌ NADH + H+ + 1,3-Bisphospho-D-glycerate in the cytosol. D-Glyceraldehyde-3-phosphate:NAD+ oxidoreductase(phosphorylating) (EC 1.2.1.12, 1.2.1.59), encoded by BER92_RS16890. KEGG R01061.
- ATP + 3-Phosphoglycerate ⇌ ADP + 1,3-Bisphospho-D-glycerate in the cytosol. ATP:3-phospho-D-glycerate 1-phosphotransferase (EC 2.7.2.3), encoded by BER92_RS16795. KEGG R01512.
- NAD + L-Lactate ⇌ NADH + Pyruvate + H+ in the cytosol. (S)-Lactate:NAD+ oxidoreductase (EC 1.1.1.27), encoded by BER92_RS01960. KEGG R00703.
- ATP + Pyruvate ⇌ ADP + Phosphoenolpyruvate + H+ in the cytosol. ATP:pyruvate 2-O-phosphotransferase (EC 2.7.1.40), encoded by BER92_RS16785. KEGG R00200.
- 2-Phospho-D-glycerate ⇌ H2O + Phosphoenolpyruvate in the cytosol. 2-phospho-D-glycerate hydro-lyase (phosphoenolpyruvate-forming) (EC 4.2.1.11), encoded by BER92_RS08745. KEGG R00658.
- Pyruvate + TPP + H+ → CO2 + 2-Hydroxyethyl-ThPP in the cytosol. pyruvate:thiamin diphosphate acetaldehydetransferase (decarboxylating) (EC 1.2.4.1, 2.2.1.6, 4.1.1.1), encoded by (BER92_RS03330 and BER92_RS03335) or BER92_RS17345. KEGG R00014.
- Lipoamide + 2-Hydroxyethyl-ThPP ⇌ TPP + S-Acetyldihydrolipoamide in the cytosol. 2-(alpha-Hydroxyethyl)thiamine diphosphate:lipoamide (EC 1.2.4.1), encoded by BER92_RS17345. KEGG R03270.
- Glyceraldehyde3-phosphate ⇌ Glycerone-phosphate in the cytosol. D-glyceraldehyde-3-phosphate aldose-ketose-isomerase (EC 5.3.1.1), encoded by BER92_RS07225. KEGG R01015.
- ADPglucose + glycogen(n-1) ⇌ ADP + Glycogen in the cytosol. glycogen synthase (ADPGlc) (EC 2.4.1.21), encoded by BER92_RS17605.
- 2-Phospho-D-glycerate ⇌ 3-Phosphoglycerate in the cytosol. 2-Phospho-D-glycerate 2,3-phosphomutase (EC 5.4.2.1, 5.4.2.11, 5.4.2.12), encoded by BER92_RS13280. KEGG R01518.
- NAD + Ethanol ⇌ NADH + H+ + Acetaldehyde in the cytosol. Ethanol:NAD+ oxidoreductase (EC 1.1.1.1, 1.1.1.71), encoded by BER92_RS18900 and BER92_RS02455. KEGG R00754.
- ATP + CoA + Acetate ⇌ PPi + AMP + Acetyl-CoA + H+ in the cytosol. Acetate:CoA ligase (AMP-forming) (EC 6.2.1.1), encoded by BER92_RS01150. KEGG R00235.
- Glucose-1-phosphate ⇌ D-glucose-6-phosphate in the cytosol. alpha-D-Glucose 1-phosphate 1,6-phosphomutase (EC 5.4.2.2, 5.4.2.5), encoded by BER92_RS18405. KEGG R08639.
- D-glucose-6-phosphate ⇌ beta-D-Glucose 6-phosphate in the cytosol. alpha-D-Glucose 6-phosphate ketol-isomerase (EC 5.1.3.15, 5.3.1.9), encoded by BER92_RS10820. KEGG R02739.
- beta-D-Glucose 6-phosphate ⇌ D-fructose-6-phosphate in the cytosol. beta-D-Glucose 6-phosphate ketol-isomerase (EC 5.3.1.9), encoded by BER92_RS10820. KEGG R03321.
- ATP + beta-D-Glucose ⇌ ADP + H+ + beta-D-Glucose 6-phosphate in the cytosol. ATP:beta-D-glucose 6-phosphotransferase (EC 2.7.1.1, 2.7.1.2), encoded by BER92_RS11590. KEGG R01600.
- D-Glucose ⇌ beta-D-Glucose in the cytosol. D-glucose 1-epimerase (EC 5.1.3.3), encoded by BER92_RS05895. KEGG R01602.

Subsystem: Glycolysis / Gluconeogenesis